Carbohydrates and related molecules in an organism or community that the file does not name
Subsystem of SRR9222356.asm1 (Gibbons-Lab/2021_microbiome_course_data), a genome-scale metabolic model of an organism or community that the file does not name. It holds 17 reactions and 10 genes.
The model file names no subsystems; reactions are grouped by the subsystem or pathway that their identifiers have in BiGG, VMH, KEGG or MetaCyc, so a group may be only a fragment of its pathway.

reaction | equation | compartment | EC | gene rule | PMID
Aldehyde dehydrogenase  propanal  NAD | H2O + NAD+ + Propanal → 2 H+ + NADH + Propionate (n-C3:0) | cytosol | - | k79_32_63 | -
Aldehyde dehydrogenase  aminoacetaldehyde  NAD | Aminoacetaldehyde C2H5NO + H2O + NAD+ → Glycine + 2 H+ + NADH | cytosol | - | k79_32_63 | -
Aldehyde dehydrogenase  methylmalonate semialdehyde  NAD | H2O + S Methylmalonate semialdehyde + NAD+ → 2 H+ + Methylmalonate + NADH | cytosol | - | k79_32_63 | -
Aldehyde dehydrogenase  hexanal  NAD | H2O + Hexanal + NAD+ → 2 H+ + Hexanoate (n-C6:0) + NADH | cytosol | 1.2.1.3, 1.2.1.36, 1.2.1.48, 1.2.1.5 | k79_32_63 | -
Arabinose reductase | L-Arabinose + H+ + NADPH ⇌ L Arabinitol + NADP+ | cytosol | 1.1.1.2, 1.1.1.21 | k79_55_102 | -
Beta glucosidase  cellobiose | Cellobiose + H2O → 2 D-Glucose | extracellular space | 3.2.1.21, 3.2.1.74 | k79_121_50 or k79_55_105 | -
Beta glucosidase  methyl alpha D glucoside | H2O + Alpha Methyl D glucoside → D-Glucose + Methanol | extracellular space | 3.2.1.21 | k79_121_50 | -
Beta glucosidase | H2O + Beta Methylglucoside → D-Glucose + Methanol | extracellular space | 3.2.1.21 | k79_121_50 | -
Galactarate dehydratase | D Galactarate → 5 Dehydro 4 deoxy D glucarate + H2O | cytosol | 4.2.1.42 | k79_23_10 | -
5 dehydro 4 deoxyglucarate dehydratase | 5 Dehydro 4 deoxy D glucarate + H+ → 2 5 Dioxopentanoate + CO2 + H2O | cytosol | - | k79_75_27 | -
5 dehydro 4 deoxyglucarate aldolase | 5 Dehydro 4 deoxy D glucarate → 2 Hydroxy 3 oxopropanoate + Pyruvate | cytosol | 4.1.2.20 | - | -
2 hydroxy 3 oxopropionate reductase  NAD | (R)-Glycerate + NAD+ ⇌ 2 Hydroxy 3 oxopropanoate + H+ + NADH | cytosol | 1.1.1.60 | k79_75_69 | -
Glucarate dehydratase | D-Glucarate → 5 Dehydro 4 deoxy D glucarate + H2O | cytosol | 4.2.1.40 | - | -
Inositol catabolic reactions  lumped | 2-Inosose + ATP → ADP + Dihydroxyacetone phosphate + 2 H+ + Malonate semialdehyde | cytosol | - | k79_86_23 | -
Methyl cis aconitase | 2-Methylcitrate ⇌ Methylisocitrate | cytosol | - | - | -
Maltodextrin glucosidase  dextrin | Dextrin + 2 H2O → 2 D-Glucose | cytosol | - | k79_57_27 | -
Salicin 6 phosphate glucohydrolase | H2O + Salicin 6-phosphate → 2 Hydroxymethyl phenol + D-Glucose 6-phosphate | cytosol | 3.2.1.86 | k79_113_28 or k79_55_105 or (k79_113_28 and k79_55_105) | -

Genes: k79_32_63, k79_55_102, k79_121_50, k79_55_105, k79_75_27, k79_23_10, k79_75_69, k79_86_23, k79_57_27, k79_113_28